One subsystem of m9-EX_fer_e:2.91Context_Model (extrevaro/e-merlin), a genome-scale metabolic model of Pseudomonas putida KT2440: 65 reactions and 42 genes.
The model file names no subsystems; reactions are grouped by the subsystem or pathway that their identifiers have in BiGG, VMH, KEGG or MetaCyc, so a group may be only a fragment of its pathway.

1. Ap4A synthetase, EC 2.7.7
   2 ATP C10H12N5O13P3 + H+ → P1,P4-Bis(5'-adenosyl) tetraphosphate + Diphosphate  (cytosol)
   Genes: PP_1496 or PP_3279

2. Cytosine deaminase, EC 3.5.4.1
   Cytosine + H2O + H+ → Ammonium + Uracil  (cytosol)
   Genes: PP_3189

3. Pyrimidine-nucleoside phosphorylase (uracil), EC 2.4.2.2, 2.4.2.3
   Phosphate + Uridine ⇌ Alpha-D-Ribose 1-phosphate + Uracil  (cytosol)

4. Guanylate cyclase, EC 4.6.1.1, 4.6.1.2
   GTP C10H12N5O14P3 → 3',5'-Cyclic GMP + Diphosphate  (cytosol)
   Genes: PP_0129 or PP_0165 or PP_1494 or PP_3581 or PP_4405 or PP_4670

5. 3',5'-cyclic-nucleotide phosphodiesterase, EC 3.1.4.17, 3.1.4.35
   3',5'-Cyclic GMP + H2O → GMP C10H12N5O8P + H+  (cytosol)
   Genes: PP_0914 or PP_1144 or PP_1761 or PP_3435

6. Guanylate kinase (GMP:ATP), EC 2.7.4.8
   ATP C10H12N5O13P3 + GMP C10H12N5O8P ⇌ ADP C10H12N5O10P2 + GDP C10H12N5O11P2  (cytosol)
   Genes: PP_5296

7. Guanine phosphoribosyltransferase, EC 2.4.2.22, 2.4.2.7, 2.4.2.8
   Guanine + 5-Phospho-alpha-D-ribose 1-diphosphate → GMP C10H12N5O8P + Diphosphate  (cytosol)
   Genes: PP_0747

8. Inosine hydrolase, EC 3.2.2.1, 3.2.2.2, 3.2.2.8
   H2O + Inosine → Hypoxanthine + D-Ribose  (cytosol)
   Genes: PP_2460

9. Hypoxanthine phosphoribosyltransferase (Hypoxanthine), EC 2.4.2.8
   Hypoxanthine + 5-Phospho-alpha-D-ribose 1-diphosphate → IMP C10H11N4O8P + Diphosphate  (cytosol)
   Genes: PP_0747

10. Nucleoside-diphosphate kinase (ATP:GDP), EC 2.7.4.6
   ATP C10H12N5O13P3 + GDP C10H12N5O11P2 ⇌ ADP C10H12N5O10P2 + GTP C10H12N5O14P3  (cytosol)
   Genes: PP_0849 or PP_1506

11. Nicotinate-nucleotide adenylyltransferase, EC 2.7.7.1, 2.7.7.18
   ATP C10H12N5O13P3 + H+ + Nicotinate D-ribonucleotide ⇌ Deamino-NAD+ + Diphosphate  (cytosol)
   Genes: PP_4810

12. 5'-nucleotidase (XMP), EC 3.1.3.5
   H2O + Xanthosine 5'-phosphate → Phosphate + Xanthosine  (periplasm)
   Genes: PP_1414

13. 5'-nucleotidase (IMP), EC 3.1.3.5, 3.1.3.99
   H2O + IMP C10H11N4O8P → Inosine + Phosphate  (periplasm)
   Genes: PP_1414

14. 5'-nucleotidase (dIMP) (periplasm)
   DIMP C10H12N4O7P + H2O → Deoxyinosine + Phosphate  (periplasm)
   Genes: PP_1414

15. 5'-nucleotidase (dUMP), EC 3.1.3.5, 3.1.3.89
   DUMP C9H11N2O8P + H2O → Deoxyuridine + Phosphate  (periplasm)
   Genes: PP_1414

16. 5'-nucleotidase (UMP), EC 3.1.3.5
   H2O + UMP C9H11N2O9P → Phosphate + Uridine  (periplasm)
   Genes: PP_1414

17. 5'-nucleotidase (dCMP), EC 3.1.3.5, 3.1.3.89
   DCMP C9H12N3O7P + H2O → Deoxycytidine + Phosphate  (periplasm)
   Genes: PP_1414

18. 5'-nucleotidase (CMP), EC 3.1.3.5, 3.1.3.91
   CMP C9H12N3O8P + H2O → Cytidine + Phosphate  (periplasm)
   Genes: PP_1414

19. 5'-nucleotidase (dTMP), EC 3.1.3.35, 3.1.3.5, 3.1.3.89
   DTMP C10H13N2O8P + H2O → Phosphate + Thymidine C10H14N2O5  (periplasm)
   Genes: PP_1414

20. 5'-nucleotidase (dAMP), EC 3.1.3.5, 3.1.3.89
   DAMP C10H12N5O6P + H2O → Deoxyadenosine + Phosphate  (periplasm)
   Genes: PP_1414

21. 5'-nucleotidase (AMP), EC 3.1.3.5
   AMP C10H12N5O7P + H2O → Adenosine + Phosphate  (periplasm)
   Genes: PP_1414

22. 5'-nucleotidase (dGMP), EC 3.1.3.5, 3.1.3.89
   DGMP C10H12N5O7P + H2O → Deoxyguanosine + Phosphate  (periplasm)
   Genes: PP_1414

23. 5'-nucleotidase (GMP), EC 3.1.3.5
   GMP C10H12N5O8P + H2O → Guanosine + Phosphate  (periplasm)
   Genes: PP_1414

24. Nucleoside-triphosphatase (GTP), EC 3.6.1.15, 3.6.1.5, 3.6.5.1
   GTP C10H12N5O14P3 + H2O → GDP C10H12N5O11P2 + H+ + Phosphate  (cytosol)
   Genes: PP_4639 or PP_4893 or PP_4903

25. Nucleoside triphosphate pyrophosphorylase (ditp), EC 3.6.1.-, 3.6.1.66
   DITP(4-) + H2O → DIMP C10H12N4O7P + H+ + Diphosphate  (cytosol)
   Genes: PP_5100

26. Nucleoside triphosphate pyrophosphorylase (xtp), EC 3.6.1.-, 3.6.1.66
   H2O + XTP → H+ + Diphosphate + Xanthosine 5'-phosphate  (cytosol)
   Genes: PP_5100

27. Nucleoside triphosphate pyrophosphorylase (gtp), EC 3.6.1.-, 3.6.1.8, 3.6.1.9
   GTP C10H12N5O14P3 + H2O → GMP C10H12N5O8P + H+ + Diphosphate  (cytosol)
   Genes: PP_1657

28. Nucleoside triphosphate pyrophosphorylase (atp), EC 3.6.1.8, 3.6.1.9
   ATP C10H12N5O13P3 + H2O → AMP C10H12N5O7P + H+ + Diphosphate  (cytosol)
   Genes: PP_1657

29. Nucleoside triphosphate pyrophosphorylase (itp), EC 3.6.1.-, 3.6.1.8, 3.6.1.9
   H2O + ITP C10H11N4O14P3 → H+ + IMP C10H11N4O8P + Diphosphate  (cytosol)
   Genes: PP_5100

30. Ribonucleoside-diphosphate reductase (ADP), EC 1.17.4.1
   ADP C10H12N5O10P2 + Reduced thioredoxin → DADP C10H12N5O9P2 + H2O + Oxidized thioredoxin  (cytosol)
   Genes: (PP_0510 and PP_1177 and PP_1179) or (PP_1177 and PP_1179 and PP_5069) or (PP_1177 and PP_1179 and PP_5215)

31. Nucleoside-diphosphate kinase (ATP:dADP), EC 2.7.4.6
   ATP C10H12N5O13P3 + DADP C10H12N5O9P2 ⇌ ADP C10H12N5O10P2 + DATP C10H12N5O12P3  (cytosol)
   Genes: PP_0849 or PP_1506

32. Nucleoside triphosphate pyrophosphorylase (datp), EC 3.6.1.19, 3.6.1.9
   DATP C10H12N5O12P3 + H2O → DAMP C10H12N5O6P + H+ + Diphosphate  (cytosol)
   Genes: PP_1657

33. Deoxyadenylate kinase, EC 2.7.4.11, 2.7.4.13, 2.7.4.3
   ATP C10H12N5O13P3 + DAMP C10H12N5O6P ⇌ ADP C10H12N5O10P2 + DADP C10H12N5O9P2  (cytosol)
   Genes: PP_1506

34. Ribonucleoside-diphosphate reductase (GDP), EC 1.17.4.1
   GDP C10H12N5O11P2 + Reduced thioredoxin → DGDP C10H12N5O10P2 + H2O + Oxidized thioredoxin  (cytosol)
   Genes: (PP_0510 and PP_1177 and PP_1179) or (PP_1177 and PP_1179 and PP_5069) or (PP_1177 and PP_1179 and PP_5215)

35. Nucleoside-diphosphate kinase (ATP:dGDP), EC 2.7.4.6
   ATP C10H12N5O13P3 + DGDP C10H12N5O10P2 ⇌ ADP C10H12N5O10P2 + DGTP C10H12N5O13P3  (cytosol)
   Genes: PP_0849 or PP_1506

36. Nucleoside triphosphate pyrophosphorylase (dgtp), EC 3.6.1.-, 3.6.1.19, 3.6.1.9
   DGTP C10H12N5O13P3 + H2O → DGMP C10H12N5O7P + H+ + Diphosphate  (cytosol)
   Genes: PP_1657

37. Deoxyguanylate kinase (dGMP:ATP), EC 2.7.4.12, 2.7.4.13, 2.7.4.8
   ATP C10H12N5O13P3 + DGMP C10H12N5O7P ⇌ ADP C10H12N5O10P2 + DGDP C10H12N5O10P2  (cytosol)
   Genes: PP_5296

38. Xanthosine hydrolase, EC 3.2.2.1
   H2O + Xanthosine → D-Ribose + Xanthine  (cytosol)
   Genes: PP_2460

39. Xanthine phosphoribosyltransferase, EC 2.4.2.22, 2.4.2.8
   5-Phospho-alpha-D-ribose 1-diphosphate + Xanthine → Diphosphate + Xanthosine 5'-phosphate  (cytosol)
   Genes: PP_0747 or PP_5256

40. Adenylate kinase, EC 2.7.4.3
   AMP C10H12N5O7P + ATP C10H12N5O13P3 ⇌ 2 ADP C10H12N5O10P2  (cytosol)
   Genes: PP_1506

41. Adentylate kinase (GTP), EC 2.7.4.10, 2.7.4.4
   AMP C10H12N5O7P + GTP C10H12N5O14P3 ⇌ ADP C10H12N5O10P2 + GDP C10H12N5O11P2  (cytosol)
   Genes: PP_1506

42. Adentylate kinase (ITP)
   AMP C10H12N5O7P + ITP C10H11N4O14P3 ⇌ ADP C10H12N5O10P2 + IDP C10H11N4O11P2  (cytosol)
   Genes: PP_1506

43. Adenylate cyclase, EC 4.6.1.1
   ATP C10H12N5O13P3 → CAMP C10H11N5O6P + Diphosphate  (cytosol)
   Genes: PP_5222

44. Adenosine kinase, EC 2.7.1.20, 2.7.1.74
   Adenosine + ATP C10H12N5O13P3 → ADP C10H12N5O10P2 + AMP C10H12N5O7P + H+  (cytosol)
   Genes: PP_1506

45. ADPribose diphosphatase, EC 3.6.1.13
   ADPribose C15H21N5O14P2 + H2O → AMP C10H12N5O7P + 2 H+ + Alpha-D-Ribose 5-phosphate  (cytosol)
   Genes: PP_0260 or PP_4919

46. Adenine phosphoribosyltransferase, EC 2.4.2.7, 2.4.2.8
   Adenine + 5-Phospho-alpha-D-ribose 1-diphosphate → AMP C10H12N5O7P + Diphosphate  (cytosol)
   Genes: PP_4266

47. Cytidylate kinase (CMP), EC 2.7.4.14, 2.7.4.25
   ATP C10H12N5O13P3 + CMP C9H12N3O8P ⇌ ADP C10H12N5O10P2 + CDP C9H12N3O11P2  (cytosol)
   Genes: PP_1771

48. Nucleoside-diphosphate kinase (ATP:CDP), EC 2.7.4.6
   ATP C10H12N5O13P3 + CDP C9H12N3O11P2 ⇌ ADP C10H12N5O10P2 + CTP C9H12N3O14P3  (cytosol)
   Genes: PP_0849 or PP_1506

49. Nucleoside triphosphate pyrophosphorylase (ctp), EC 3.6.1.65, 3.6.1.8, 3.6.1.9
   CTP C9H12N3O14P3 + H2O → CMP C9H12N3O8P + H+ + Diphosphate  (cytosol)
   Genes: PP_1657

50. Ribonucleoside-diphosphate reductase (CDP), EC 1.17.4.1
   CDP C9H12N3O11P2 + Reduced thioredoxin → DCDP C9H12N3O10P2 + H2O + Oxidized thioredoxin  (cytosol)
   Genes: (PP_0510 and PP_1177 and PP_1179) or (PP_1177 and PP_1179 and PP_5069) or (PP_1177 and PP_1179 and PP_5215)

51. Nucleoside-diphosphate kinase (ATP:dCDP), EC 2.7.4.6
   ATP C10H12N5O13P3 + DCDP C9H12N3O10P2 ⇌ ADP C10H12N5O10P2 + DCTP C9H12N3O13P3  (cytosol)
   Genes: PP_0849 or PP_1506

52. Nucleoside triphosphate pyrophosphorylase (dctp), EC 3.6.1.12, 3.6.1.65, 3.6.1.9
   DCTP C9H12N3O13P3 + H2O → DCMP C9H12N3O7P + H+ + Diphosphate  (cytosol)
   Genes: PP_1657

53. DCTP deaminase, EC 3.5.4.13
   DCTP C9H12N3O13P3 + H2O + H+ → DUTP C9H11N2O14P3 + Ammonium  (cytosol)
   Genes: PP_1100

54. Nucleoside-diphosphate kinase (ATP:dUDP), EC 2.7.4.6
   ATP C10H12N5O13P3 + DUDP C9H11N2O11P2 ⇌ ADP C10H12N5O10P2 + DUTP C9H11N2O14P3  (cytosol)
   Genes: PP_0849 or PP_1506

55. DUTP diphosphatase, EC 3.6.1.-, 3.6.1.23, 3.6.1.9
   DUTP C9H11N2O14P3 + H2O → DUMP C9H11N2O8P + H+ + Diphosphate  (cytosol)
   Genes: PP_5286

56. Thymidylate synthase, EC 2.1.1.45
   DUMP C9H11N2O8P + 5,10-Methylenetetrahydrofolate → 7,8-Dihydrofolate + DTMP C10H13N2O8P  (cytosol)
   Genes: PP_5141

57. DTMP kinase, EC 2.7.4.12, 2.7.4.13, 2.7.4.9
   ATP C10H12N5O13P3 + DTMP C10H13N2O8P ⇌ ADP C10H12N5O10P2 + DTDP C10H13N2O11P2  (cytosol)

58. Nucleoside-diphosphate kinase (ATP:dTDP), EC 2.7.4.6
   ATP C10H12N5O13P3 + DTDP C10H13N2O11P2 ⇌ ADP C10H12N5O10P2 + DTTP C10H13N2O14P3  (cytosol)
   Genes: PP_0849 or PP_1506

59. Nucleoside triphosphate pyrophosphorylase (dttp), EC 3.6.1.19, 3.6.1.9
   DTTP C10H13N2O14P3 + H2O → DTMP C10H13N2O8P + H+ + Diphosphate  (cytosol)
   Genes: PP_0936 or PP_1657

60. Uridylate kinase (dUMP), EC 2.7.4.13, 2.7.4.4, 2.7.4.9
   ATP C10H12N5O13P3 + DUMP C9H11N2O8P ⇌ ADP C10H12N5O10P2 + DUDP C9H11N2O11P2  (cytosol)
   Genes: PP_1593

61. Nucleoside-diphosphate kinase (ATP:UDP), EC 2.7.4.6
   ATP C10H12N5O13P3 + UDP C9H11N2O12P2 ⇌ ADP C10H12N5O10P2 + UTP C9H11N2O15P3  (cytosol)
   Genes: PP_0849 or PP_1506

62. Nucleoside triphosphate pyrophosphorylase (utp), EC 3.6.1.8, 3.6.1.9
   H2O + UTP C9H11N2O15P3 → H+ + Diphosphate + UMP C9H11N2O9P  (cytosol)
   Genes: PP_0936 or PP_1657

63. 5'-nucleotidase (UMP), EC 3.1.3.5
   H2O + UMP C9H11N2O9P → Phosphate + Uridine  (cytosol)
   Genes: PP_1620

64. UMP kinase, EC 2.7.4.14, 2.7.4.22, 2.7.4.4
   ATP C10H12N5O13P3 + UMP C9H11N2O9P ⇌ ADP C10H12N5O10P2 + UDP C9H11N2O12P2  (cytosol)
   Genes: PP_1593 or PP_1771

65. Ribonucleoside-diphosphate reductase (UDP), EC 1.17.4.1
   Reduced thioredoxin + UDP C9H11N2O12P2 → DUDP C9H11N2O11P2 + H2O + Oxidized thioredoxin  (cytosol)
   Genes: (PP_0510 and PP_1177 and PP_1179) or (PP_1177 and PP_1179 and PP_5069) or (PP_1177 and PP_1179 and PP_5215)

Genes: PP_1496, PP_3279, PP_3189, PP_1771, PP_5296, PP_0129, PP_0165, PP_1494, PP_3581, PP_4405, PP_4670, PP_0747, PP_2460, PP_0849, PP_1506, PP_4810, PP_1414, PP_1620, PP_4639, PP_4893, PP_4903, PP_1657, PP_5100, PP_0936, PP_0914, PP_1144, PP_1761, PP_3435, PP_0510, PP_1177, PP_1179, PP_5069, PP_5215, PP_5141, PP_1593, PP_5256, PP_5222, PP_0260, PP_4919, PP_4266, PP_1100, PP_5286

Subsystem: Nucleotide Salvage Pathway